Methane metabolism in Sphingomonas sp. Leaf357
Subsystem of Sphingomonas_sp__Leaf357_SEED_model (roschlec/phdproject), a genome-scale metabolic model of Sphingomonas sp. Leaf357. It holds 3 reactions and 3 genes.
The model file names no subsystems; reactions are grouped by the subsystem or pathway that their identifiers have in BiGG, VMH, KEGG or MetaCyc, so a group may be only a fragment of its pathway.

reaction | equation | compartment | EC | gene rule | PMID
S-(hydroxymethyl)glutathione dehydrogenase | NAD + S-(Hydroxymethyl)glutathione ⇌ NADH + H+ + S-Formylglutathione | cytosol_0 | 1.-.-.-, 1.1.1.284 | fig|1736350.4.peg.3052 | -
D-Fructose-1,6-bisphosphate 1-phosphohydrolase | H2O + D-fructose-1,6-bisphosphate → Phosphate + D-fructose-6-phosphate | cytosol_0 | 3.1.3.11 | fig|1736350.4.peg.1352 | -
D fructose 1 6 bisphosphate D glyceraldehyde 3 phosphate lyase glycerone phosphate forming | D-fructose-1,6-bisphosphate ⇌ Glycerone-phosphate + Glyceraldehyde3-phosphate | cytosol_0 | 4.1.2.13 | fig|1736350.4.peg.2062 | -

Genes: fig|1736350.4.peg.3052, fig|1736350.4.peg.1352, fig|1736350.4.peg.2062